Oxidative Phosphorylation in an organism or community that the file does not name
Subsystem of iRH830_famine.smbl (St659/SodalisFBAEvolution), a genome-scale metabolic model of an organism or community that the file does not name. It holds 28 reactions.
The model file names no subsystems; reactions are grouped by the subsystem or pathway that their identifiers have in BiGG, VMH, KEGG or MetaCyc, so a group may be only a fragment of its pathway.

1. ATP synthase (four protons for one ATP) (ATPS4r), EC 3.6.3.14
   ADP C10H12N5O10P2 [cytosol] + 4 H+ [extracellular space] + Phosphate [cytosol] ⇌ ATP C10H12N5O13P3 [cytosol] + H2O [cytosol] + 3 H+ [cytosol]

2. Carnityl-CoA dehydratse (CRNCDH), EC 4.2.1.149
   L-Carnitinyl-CoA ⇌ Crotonobetainyl-CoA + H2O  (cytosol)
   Rhea http://identifiers.org/rhea/28341

3. Cytochrome oxidase bd (ubiquinol-8: 2 protons) (CYTBD)
   2 H+ [cytosol] + 0.5 O2 [cytosol] + Ubiquinol-8 [cytosol] → H2O [cytosol] + 2 H+ [extracellular space] + Ubiquinone-8 [cytosol]

4. Cytochrome oxidase bd (ubiquinol-8: 2 protons) (periplasm) (CYTBDpp)
   2 H+ [cytosol] + 0.5 O2 [cytosol] + Ubiquinol-8 [cytosol] → H2O [cytosol] + 2 H+ [periplasm] + Ubiquinone-8 [cytosol]

5. Cytochrome oxidase bo3 (ubiquinol-8: 2.5 protons) (CYTBO3)
   2.5 H+ [cytosol] + 0.5 O2 [cytosol] + Ubiquinol-8 [cytosol] → H2O [cytosol] + 2.5 H+ [extracellular space] + Ubiquinone-8 [cytosol]

6. Glycerol-3-phosphate dehydrogenase (ubiquinone-8) (G3PD5)
   Glycerol 3-phosphate + Ubiquinone-8 → Dihydroxyacetone phosphate + Ubiquinol-8  (cytosol)
   Rhea http://identifiers.org/rhea/28754

7. Glucose dehydrogenase (ubiquinone-8 as acceptor) (GLCDe)
   D-Glucose [extracellular space] + H2O [extracellular space] + Ubiquinone-8 [cytosol] → D-Gluconate [extracellular space] + H+ [extracellular space] + Ubiquinol-8 [cytosol]

8. Glucose dehydrogenase (ubiquinone-8 as acceptor) (periplasm) (GLCDpp)
   D-Glucose [periplasm] + H2O [periplasm] + Ubiquinone-8 [cytosol] → D-Gluconate [periplasm] + H+ [periplasm] + Ubiquinol-8 [cytosol]

9. L-Lactate dehydrogenase (ubiquinone) (L_LACD2), EC 1.1.2.3
   L-Lactate + Ubiquinone-8 → Pyruvate + Ubiquinol-8  (cytosol)

10. Pyruvate oxidase (POX)
   H2O + Pyruvate + Ubiquinone-8 → Acetate + CO2 + Ubiquinol-8  (cytosol)
   Rhea http://identifiers.org/rhea/29168

11. D-lactate dehydrogenase (LDH_D2)
   D-Lactate + Ubiquinone-8 → Pyruvate + Ubiquinol-8  (cytosol)
   Rhea http://identifiers.org/rhea/29082

12. NADH dehydrogenase (ubiquinone-8 ) (NADH5)
   H+ + NADH + Ubiquinone-8 → NAD+ + Ubiquinol-8  (cytosol)
   Rhea http://identifiers.org/rhea/29109

13. NAD transhydrogenase (NADTRHD), EC 1.6.1.1, 1.6.1.2, 1.6.1.3
   NAD+ + NADPH → NADH + NADP+  (cytosol)
   Rhea http://identifiers.org/rhea/11695

14. Nitrate reductase (Ubiquinol-8) (NO3R1)
   2 H+ [cytosol] + Nitrate [cytosol] + Ubiquinol-8 [cytosol] → H2O [cytosol] + 2 H+ [extracellular space] + Nitrite [cytosol] + Ubiquinone-8 [cytosol]
   Rhea http://identifiers.org/rhea/29150

15. Succinate dehyrdogenase (SUCD4)
   FADH2 + Ubiquinone-8 ⇌ FAD + Ubiquinol-8  (cytosol)

16. NAD(P) transhydrogenase (THD2), EC 1.6.1.1
   2 H+ [extracellular space] + NADH [cytosol] + NADP+ [cytosol] → 2 H+ [cytosol] + NAD+ [cytosol] + NADPH [cytosol]

17. Thioredoxin reductase (NADPH) (TRDR), EC 1.6.4.5, 1.8.1.9
   H+ + NADPH + Oxidized thioredoxin → NADP+ + Reduced thioredoxin  (cytosol)

18. Dimethyl sulfoxide reductase (Menaquinol 8) (DMSOR1)
   Dimethyl sulfoxide + Menaquinol 8 → Dimethyl sulfide + H2O + Menaquinone 8  (cytosol)
   Rhea http://identifiers.org/rhea/29206

19. L-Lactate dehydrogenase (menaquinone) (L_LACD3), EC 1.1.2.3
   L-Lactate + Menaquinone 8 → Menaquinol 8 + Pyruvate  (cytosol)

20. Nitrate reductase (Menaquinol-8) (NO3R2)
   2 H+ [cytosol] + Menaquinol 8 [cytosol] + Nitrate [cytosol] → H2O [cytosol] + 2 H+ [extracellular space] + Menaquinone 8 [cytosol] + Nitrite [cytosol]
   Rhea http://identifiers.org/rhea/29139

21. NADH dehydrogenase (menaquinone-8 & 0 protons) (NADH10)
   H+ + Menaquinone 8 + NADH → Menaquinol 8 + NAD+  (cytosol)
   Rhea http://identifiers.org/rhea/29246

22. Quinol monooxygenase (menaquinol 8) (QMO3)
   Menaquinol 8 + 2 O2 → 2 H+ + Menaquinone 8 + 2 Superoxide anion  (cytosol)
   Rhea http://identifiers.org/rhea/29184

23. NADH dehydrogenase (menaquinone-8 & 2 protons) (NADH7), EC 1.6.5.3
   3 H+ [cytosol] + Menaquinone 8 [cytosol] + NADH [cytosol] → 2 H+ [extracellular space] + Menaquinol 8 [cytosol] + NAD+ [cytosol]

24. Trimethylamine N-oxide reductase (menaquinol 8) (TMAOR1)
   H+ + Menaquinol 8 + Trimethylamine N-oxide → H2O + Menaquinone 8 + Trimethylamine  (cytosol)
   Rhea http://identifiers.org/rhea/29280

25. Dimethyl sulfoxide reductase (Demethylmenaquinol 8) (DMSOR2)
   2-Demethylmenaquinol 8 + Dimethyl sulfoxide → 2-Demethylmenaquinone 8 + Dimethyl sulfide + H2O  (cytosol)
   Rhea http://identifiers.org/rhea/30590

26. NADH dehydrogenase (demethylmenaquinone-8 & 2.8 protons) (NADH8), EC 1.6.5.3
   2-Demethylmenaquinone 8 [cytosol] + 3.8 H+ [cytosol] + NADH [cytosol] → 2-Demethylmenaquinol 8 [cytosol] + 2.8 H+ [extracellular space] + NAD+ [cytosol]

27. Trimethylamine N-oxide reductase (demethylmenaquinol 8) (TMAOR2)
   2-Demethylmenaquinol 8 + H+ + Trimethylamine N-oxide → 2-Demethylmenaquinone 8 + H2O + Trimethylamine  (cytosol)
   Rhea http://identifiers.org/rhea/30586

28. NADH dehydrogenase (demethylmenaquinone-8 & 0 protons) (NADH9)
   2-Demethylmenaquinone 8 + H+ + NADH → 2-Demethylmenaquinol 8 + NAD+  (cytosol)
   Rhea http://identifiers.org/rhea/30507